One subsystem of Lactobacillus casei LC2W (Tjmoutinho/Lactobacillus), a genome-scale metabolic model of Lacticaseibacillus casei LC2W: 6 reactions and 5 genes.
The model file names no subsystems; reactions are grouped by the subsystem or pathway that their identifiers have in BiGG, VMH, KEGG or MetaCyc, so a group may be only a fragment of its pathway.

reaction | equation | compartment | EC | gene rule | PMID
D-erythrose 4-phosphate:NAD+ oxidoreductase | H2O + NAD + D-Erythrose4-phosphate => NADH + 2 H+ + 4-Phosphoerythronate | cytosol | 1.2.1.72 | 999378_._3_._peg_._1091 or 999378_._3_._peg_._1534 | -
ATP:pyridoxal 5'-phosphotransferase | ATP + Pyridoxal <=> ADP + Pyridoxal phosphate + H+ | cytosol | 2.7.1.35 | 999378_._3_._peg_._672 or 999378_._3_._peg_._2253 | -
O-Phospho-4-hydroxy-L-threonine phospho-lyase (adding water) | H2O + 4-(Phosphonooxy)-threonine => Phosphate + 4-Hydroxy-L-threonine | cytosol | 4.2.3.1 | 999378_._3_._peg_._2254 | -
ATP:pyridoxine 5'-phosphotransferase | ATP + Pyridoxol <=> ADP + H+ + Pyridoxine phosphate | cytosol | 2.7.1.-, 2.7.1.35 | 999378_._3_._peg_._672 or 999378_._3_._peg_._2253 | -
ATP:pyridoxal 5'-phosphotransferase | ATP + PM <=> ADP + H+ + Pyridoxamine phosphate | cytosol | 2.7.1.35 | 999378_._3_._peg_._672 or 999378_._3_._peg_._2253 | -
Pyridoxal 5-phosphate synthase | L-Glutamine + Glyceraldehyde3-phosphate + D-Ribulose5-phosphate => 3 H2O + Phosphate + Pyridoxal phosphate + L-Glutamate + H+ | cytosol | - | - | -

Genes: 999378_._3_._peg_._1091, 999378_._3_._peg_._1534, 999378_._3_._peg_._672, 999378_._3_._peg_._2253, 999378_._3_._peg_._2254

Subsystem: Vitamin B6 metabolism